YH_bin_26_pep (JianfengLiu1/Biohydrogen_GEMs_iMeta): Inorganic Ion Transport and Metabolism
Organism: an organism or community that the file does not name
20 reactions and 11 genes.
The model file names no subsystems; reactions are grouped by the subsystem or pathway that their identifiers have in BiGG, VMH, KEGG or MetaCyc, so a group may be only a fragment of its pathway.

1. Iron transport from ferric-dicitrate via ABC system (periplasm) (FE3DCITabcpp)
   ATP [cytosol] + Fe(III)dicitrate [periplasm] + H2O [cytosol] => ADP [cytosol] + 2 Citrate [cytosol] + Iron (Fe3+) [cytosol] + H+ [cytosol] + Phosphate [cytosol]
   Genes: YH_bin_26_GM001558 or YH_bin_26_GM001559

2. Staphyloferrin A synthase (STAS)
   2 ATP + 2 Citrate + 3 H+ + Ornithine => 2 AMP + 2 Diphosphate + Staphyloferrin A  (cytosol)

3. Ferroxidase (FEROpp), EC 1.16.3.1
   4 Fe2+ + 4 H+ + O2 => 4 Iron (Fe3+) + 2 H2O  (periplasm)

4. Iron (III) transport via ABC system (periplasm to cytoplasm) (FE3abcpp), EC 3.6.3.30
   ATP [cytosol] + Iron (Fe3+) [periplasm] + H2O [cytosol] => ADP [cytosol] + Iron (Fe3+) [cytosol] + H+ [cytosol] + Phosphate [cytosol]
   Genes: YH_bin_26_GM001527 or YH_bin_26_GM001528

5. Hydrogen sulfide oxidation (H2SO)
   Hydrogen sulfide + 2 O2 => 2 H+ + Sulfate  (cytosol)
   Genes: none (spontaneous)

6. Potassium transport in via proton symport (periplasm) (Kt2pp)
   H+ [periplasm] + Potassium [periplasm] => H+ [cytosol] + Potassium [cytosol]
   Genes: YH_bin_26_GM001121 or (YH_bin_26_GM001121 and YH_bin_26_GM001122)

7. Magnesium (Mg+2) ABC transporter (ubtake, periplasm) (MG2uabcpp), EC 3.6.3.2
   ATP [cytosol] + H2O [cytosol] + Magnesium [periplasm] => ADP [cytosol] + H+ [cytosol] + Magnesium [cytosol] + Phosphate [cytosol]
   Genes: YH_bin_26_GM000157

8. Ammonia reversible transport (periplasm) (NH4tpp)
   Ammonium [periplasm] <=> Ammonium [cytosol]
   Genes: none (spontaneous)

9. NO transport (diffusion) (NOtpp)
   Nitric oxide [periplasm] <=> Nitric oxide [cytosol]
   Genes: none (spontaneous)

10. O2 transport via diffusion (periplasm) (O2tpp)
   O2 [periplasm] <=> O2 [cytosol]
   Genes: none (spontaneous)

11. Phosphate reversible transport via symport (periplasm) (PIt2rpp)
   H+ [periplasm] + Phosphate [periplasm] => H+ [cytosol] + Phosphate [cytosol]
   Genes: YH_bin_26_GM002011

12. Sulfate transport via ABC system (periplasm) (SULabcpp), EC 3.6.3.25
   ATP [cytosol] + H2O [cytosol] + Sulfate [periplasm] => ADP [cytosol] + H+ [cytosol] + Phosphate [cytosol] + Sulfate [cytosol]
   Genes: YH_bin_26_GM001528

13. Thiosulfate transport via ABC system (periplasm) (TSULabcpp), EC 3.6.3.25
   ATP [cytosol] + H2O [cytosol] + Thiosulfate [periplasm] => ADP [cytosol] + H+ [cytosol] + Phosphate [cytosol] + Thiosulfate [cytosol]
   Genes: YH_bin_26_GM001528

14. Zinc (Zn+2) transport out via proton antiport (periplasm) (ZN2t3pp)
   H+ [periplasm] + Zinc [cytosol] => H+ [cytosol] + Zinc [periplasm]
   Genes: YH_bin_26_GM002203

15. Cadmium (Cd+2) transport out via proton antiport (periplasm) (CD2t3pp)
   Cadmium [cytosol] + H+ [periplasm] => Cadmium [periplasm] + H+ [cytosol]
   Genes: YH_bin_26_GM002203

16. Cadmium (+2) transport in via permease (no H+) (CD2tpp)
   Cadmium [periplasm] => Cadmium [cytosol]

17. Cobalt (Co+2) transport out via proton antiport (periplasm) (COBALT2t3pp)
   Co2+ [cytosol] + H+ [periplasm] => Co2+ [periplasm] + H+ [cytosol]
   Genes: YH_bin_26_GM002203

18. Cobalt transport in via permease (no H+) (COBALT2tpp)
   Co2+ [periplasm] => Co2+ [cytosol]
   Genes: YH_bin_26_GM001693

19. Nickle (Ni+2) transport out via proton antiport (periplasm) (NI2t3pp)
   H+ [periplasm] + Nickel [cytosol] => H+ [cytosol] + Nickel [periplasm]
   Genes: YH_bin_26_GM002203

20. Nickel transport via ABC system (uptake, periplasm) (NI2uabcpp), EC 3.6.3.24
   ATP [cytosol] + H2O [cytosol] + Nickel [periplasm] => ADP [cytosol] + H+ [cytosol] + Nickel [cytosol] + Phosphate [cytosol]
   Genes: YH_bin_26_GM001392

Genes: YH_bin_26_GM002203, YH_bin_26_GM001693, YH_bin_26_GM001558, YH_bin_26_GM001559, YH_bin_26_GM001527, YH_bin_26_GM001528, YH_bin_26_GM001121, YH_bin_26_GM001122, YH_bin_26_GM000157, YH_bin_26_GM001392, YH_bin_26_GM002011